output_orthofinder_from_UTI89 (PaulineGHG/aucomana): toxoflavin biosynthesis
Organism: an organism or community that the file does not name
3 reactions and 3 genes.

- 3 H2O + GTP → 2 H+ + diphosphate + 2,5-diamino-6-(5-phospho-D-ribosylamino)pyrimidin-4(3H)-one + formate in the cytosol. 3,4-dihydroxy-2-butanone 4-phosphate synthase, encoded by (SF3081) or (SF1281).
- H+ + H2O + 2,5-diamino-6-(5-phospho-D-ribosylamino)pyrimidin-4(3H)-one → 5-amino-6-(5-phospho-D-ribosylamino)uracil + ammonium in the cytosol. diaminohydroxyphosphoribosylaminopyrimidine deaminase; 5-amino-6-(5-phosphoribosylamino)uracil reductase, encoded by SF0351.
- 5-amino-6-(5-phospho-D-ribosylamino)uracil + NADPH + H+ → 5-amino-6-(5-phospho-D-ribitylamino)uracil + NADP+ in the cytosol. diaminohydroxyphosphoribosylaminopyrimidine deaminase; 5-amino-6-(5-phosphoribosylamino)uracil reductase, encoded by SF0351.